EMBL GEMs Bacillus atrophaeus SRCM101359: Fatty Acid Degradation
Organism: Bacillus atrophaeus SRCM101359
3 reactions and 9 genes.
The model file names no subsystems; reactions are grouped by the subsystem or pathway that their identifiers have in BiGG, VMH, KEGG or MetaCyc, so a group may be only a fragment of its pathway.

1. Acyl-CoA dehydrogenase (butanoyl-CoA), EC 1.3.99.2
   Crotonoyl-CoA + H+ + Nicotinamide adenine dinucleotide - reduced -> Butanoyl-CoA + Nicotinamide adenine dinucleotide  (cytosol)
   Genes: AAHT65_RS16985 [WP_010788842_1] or AAHT65_RS02285 [WP_010789874_1] or AAHT65_RS19480 [WP_063638522_1] or WP_088116545.1 or WP_088118163.1

2. Acyl-CoA dehydrogenase (hexanoyl-CoA), EC 1.3.1.44
   H+ + Trans-Hex-2-enoyl-CoA + Nicotinamide adenine dinucleotide - reduced -> Hexanoyl-CoA (n-C6:0CoA) + Nicotinamide adenine dinucleotide  (cytosol)
   Genes: AAHT65_RS19480 [WP_063638522_1] or WP_088118163.1

3. Fatty acid  CoA ligase  tetradecanoate
   ATP + Coenzyme A + Tetradecanoate (n-C14:0) -> AMP + Diphosphate + Tetradecanoyl-CoA (n-C14:0CoA)  (cytosol)
   Genes: WP_035175056.1 or WP_088117296.1 or WP_088117707.1 or WP_088117798.1